bsubtilis (hollowjellyfish0405/GEM-Analysis-gapseq-AlphaGEM-Zebrafish): TCA cycle III (animals)
Organism: an organism or community that the file does not name
23 reactions and 12 genes.

reaction | equation | compartment | EC | gene rule | PMID
(S)-malate:NAD+ oxidoreductase | NAD + L-Malate ⇌ H+ + NADH + Oxaloacetate | cytosol | 1.1.1.37 | sp_P49814_P49814 | -
acetyl-CoA:oxaloacetate C-acetyltransferase (thioester-hydrolysing) | H2O + Acetyl-CoA + Oxaloacetate → H+ + CoA + Citrate | cytosol | 2.3.3.3, 2.3.3.16, 2.3.3.1, 4.1.3.7 | sp_O34399_O34399 or sp_P39119_P39119 or sp_P39120_P39120 or sp_P45858_P45858 | -
citrate hydroxymutase | Citrate ⇌ Isocitrate | cytosol | 4.2.1.3, 4.2.1.4 | - | -
Isocitrate:NAD+ oxidoreductase (decarboxylating) | NAD + Isocitrate → CO2 + NADH + 2-Oxoglutarate | cytosol | 1.1.1.286, 1.1.1.41 | sp_P05645_P05645 | -
isocitrate hydro-lyase (cis-aconitate-forming) | Isocitrate ⇌ H2O + cis-Aconitate | cytosol | 4.2.1.3, 4.2.1.4 | - | -
citrate hydro-lyase (cis-aconitate-forming) | Citrate ⇌ H2O + cis-Aconitate | cytosol | 4.2.1.3, 4.2.1.4 | - | -
isocitrate hydro-lyase (cis-aconitate-forming) | D-threo-Isocitric acid ⇌ H2O + cis-Aconitate | cytosol | 4.2.1.3, 4.2.1.4 | - | -
isocitrate hydro-lyase (cis-aconitate-forming) | D-erythro-Isocitric acid ⇌ H2O + cis-Aconitate | cytosol | 4.2.1.3, 4.2.1.4 | - | -
citrate hydroxymutase | Citrate ⇌ D-threo-Isocitric acid | cytosol | 4.2.1.3, 4.2.1.4 | - | -
citrate hydroxymutase | Citrate ⇌ D-erythro-Isocitric acid | cytosol | 4.2.1.3, 4.2.1.4 | - | -
(S)-malate hydro-lyase (fumarate-forming) | L-Malate ⇌ H2O + Fumarate | cytosol | 4.2.1.2 | sp_P07343_P07343 or sp_P26899_P26899 | -
fumarate reductase | Fumarate + Menaquinol 8 → Succinate + Menaquinone 8 | cytosol | 1.3.5.1 | - | -
Succinate:CoA ligase (ADP-forming) | ATP + CoA + Succinate ⇌ Phosphate + ADP + Succinyl-CoA | cytosol | 6.2.1.5 | sp_P80865_P80865 and sp_P80886_P80886 | -
Succinate:CoA ligase (GDP-forming) | CoA + GTP + Succinate → Phosphate + GDP + Succinyl-CoA | cytosol | 6.2.1.4 | sp_P80865_P80865 and sp_P80886_P80886 | -
Succinate:CoA ligase (IDP-forming) | CoA + Succinate + ITP → Phosphate + Succinyl-CoA + IDP | cytosol | 6.2.1.4 | sp_P80865_P80865 and sp_P80886_P80886 | -
Itaconate:CoA ligase (IDP-forming) | H+ + CoA + ITP + Itaconate ⇌ Phosphate + IDP + Itaconyl-CoA | cytosol | 6.2.1.4 | sp_P80865_P80865 and sp_P80886_P80886 | -
Itaconate:CoA ligase (ADP-forming) | H+ + ATP + CoA + Itaconate ⇌ Phosphate + ADP + Itaconyl-CoA | cytosol | 6.2.1.5 | sp_P80865_P80865 and sp_P80886_P80886 | -
Itaconate:CoA ligase (GDP-forming) | H+ + CoA + GTP + Itaconate ⇌ Phosphate + GDP + Itaconyl-CoA | cytosol | 6.2.1.4 | sp_P80865_P80865 and sp_P80886_P80886 | -
fumarate reductase complex (i.e. FRD, involved in anaerobic respiration, repressed in aerobic respiration) | Succinate + Ubiquinone-8 → Fumarate + Ubiquinol-8 | cytosol | 1.3.5.1 | sp_P08065_P08065 or sp_P08066_P08066 | -
fumarate reductase | Fumarate + 2-Demethylmenaquinol 8 → Succinate + 2-Demethylmenaquinone 8 | cytosol | 1.3.5.1 | - | -
Succinic dehydrogenase | Succinate + Ubiquinone-6 → Fumarate + Ubiquinol-6 | cytosol | 1.3.5.1 | sp_P08065_P08065 or sp_P08066_P08066 | -
succinate dehydrogenase (menaquinol 7:0 proton) | Fumarate [cytosol] + mql7 [extracellular space] ⇌ Succinate [cytosol] + Menaquinone 7 [extracellular space] | several | 1.3.5.1 | - | -
succinate dehydrogenase (methylmenaquinol 7: 0proton) | Fumarate [cytosol] + methymenaquinol 7 [extracellular space] → Succinate [cytosol] + methylmenaquinone 7 [extracellular space] | several | 1.3.5.1 | - | -